Bacterial secretion system - Rhodovulum sp. MB263
KEGG pathway rhm03070
Organism: Rhodovulum sp. MB263 (Prokaryotes > Bacteria > Alphaproteobacteria > Rhodovulum)
Projected from a reference pathway through KEGG orthologs, so not all of it need apply to this organism.
Class: Environmental Information Processing > Membrane transport

Gram-negative bacteria secrete a wide range of proteins whose functions include biogenesis of organelles, such as pilli and flagella, nutrient acquisition, virulence, and efflux of drugs and other toxins. Six distinct secretion systems have been shown to mediate protein export through the inner and outer membranes of Gram-negative bacteria. These pathways are highly conserved throughout the Gram-negative bacterial species. In Gram-positive bacteria, secreted proteins are commonly translocated across the single membrane by the Sec pathway or the two-arginine (Tat) pathway.

## Genes
* B5V46_08650: transporter [K12340]
* B5V46_13655: secretion protein HlyD [K11003]
* B5V46_13660: ABC transporter [K11004]
* B5V46_05560: protein translocase subunit SecD [K03072]
* B5V46_05565: protein translocase subunit SecF [K03074]
* B5V46_16305: preprotein translocase subunit SecE [K03073]
* B5V46_15755: preprotein translocase subunit SecG [K03075]
* B5V46_16140: preprotein translocase subunit SecY [K03076]
* B5V46_05555: preprotein translocase subunit YajC [K03210]
* B5V46_16015: membrane protein insertase YidC [K03217]
* B5V46_00625: preprotein translocase subunit SecA [K03070; EC 7.4.2.8]
* B5V46_03955: signal recognition particle-docking protein FtsY [K03110]
* B5V46_00370: protein-export chaperone SecB [K03071]
* B5V46_03775: signal recognition particle protein [K03106; EC 3.6.5.4]
* B5V46_06095: Sec-independent protein translocase TatA [K03116]
* B5V46_06100: twin arginine-targeting protein translocase TatB [K03117]
* B5V46_06105: twin arginine-targeting protein translocase TatC [K03118]
* B5V46_04205: hypothetical protein [K03201]
* B5V46_16885: hypothetical protein [K11904]
* B5V46_00175: hypothetical protein [K11904]
* B5V46_18290: type IV secretion protein Rhs [K11904]
* B5V46_18780: type IV secretion protein Rhs [K11904]
* B5V46_18810: Hcp1 family type VI secretion system effector [K11903]
* B5V46_18900: type VI secretion protein [K11891]
* B5V46_18895: hypothetical protein [K11892]
* B5V46_18830: ClpV1 family T6SS ATPase [K11907]
* B5V46_08285: hypothetical protein [K11912; EC 2.7.11.1]

## Compounds on the reference map, across all species
ATP
